# Cardiolipin Biosynthesis CL(14:0/20:2(11Z,14Z)/16:1(9Z)/20:5(5Z,8Z,11Z,14Z,17Z)) (SMP0201700, PW203393)

Organism: Homo sapiens
Category: Metabolic

## Description
Cardiolipin (CL) is an important component of the inner mitochondrial membrane where it constitutes about 20% of the total lipid composition. It is essential for the optimal function of numerous enzymes that are involved in mitochondrial energy metabolism (Wikipedia). Cardiolipin biosynthesis occurs mainly in the mitochondria, but there also exists an alternative synthesis route for CDP-diacylglycerol that takes place in the endoplasmic reticulum. This second route may supplement this pathway. All membrane-localized enzymes are coloured dark green in the image. First, dihydroxyacetone phosphate (or glycerone phosphate) from glycolysis is used by the cytosolic enzyme glycerol-3-phosphate dehydrogenase [NAD(+)] to synthesize sn-glycerol 3-phosphate. Second, the mitochondrial outer membrane enzyme glycerol-3-phosphate acyltransferase esterifies an acyl-group to the sn-1 position of sn-glycerol 3-phosphate to form 1-acyl-sn-glycerol 3-phosphate (lysophosphatidic acid or LPA). Third, the enzyme 1-acyl-sn-glycerol-3-phosphate acyltransferase converts LPA into phosphatidic acid (PA or 1,2-diacyl-sn-glycerol 3-phosphate) by esterifying an acyl-group to the sn-2 position of the glycerol backbone. PA is then transferred to the inner mitochondrial membrane to continue cardiolipin synthesis. Fourth, magnesium-dependent phosphatidate cytidylyltransferase catalyzes the conversion of PA into CDP-diacylglycerol. Fifth, CDP-diacylglycerol--glycerol-3-phosphate 3-phosphatidyltransferase synthesizes phosphatidylglycerophosphate (PGP). Sixth, phosphatidylglycerophosphatase and protein-tyrosine phosphatase dephosphorylates PGP to form phosphatidylglycerol (PG). Last, cardiolipin synthase catalyzes the synthesis of cardiolipin by transferring a phosphatidyl group from a second CDP-diacylglycerol to PG. It requires a divalent metal cation cofactor.

## Reactions among these elements
1. Dihydroxyacetone phosphate + NADH => Glycerol 3-phosphate + NAD; enzyme: Glycerol-3-phosphate dehydrogenase [NAD(+)], cytoplasmic (GPD1)
2. Tetradecanoyl-CoA  + Glycerol 3-phosphate => Coenzyme A + LysoPA(14:0/0:0); enzyme: Glycerol-3-phosphate acyltransferase (GPAM), glycerol-3-phosphate acyltransferase
3. LysoPA(14:0/0:0) + Eicosadienoyl-CoA => Coenzyme A + PA(14:0/20:2(11Z,14Z)); enzyme: 1-Acyl-sn-glycerol-3-phosphate acyltransferase epsilon

## Proteins
Glycerol-3-phosphate dehydrogenase [NAD(+)], cytoplasmic (GPD1, P21695); 1-Acyl-sn-glycerol-3-phosphate acyltransferase epsilon (AGPAT5, Q9NUQ2); Phosphatidate cytidylyltransferase 2 (CDS2, O95674); CDP-diacylglycerol--glycerol-3-phosphate 3-phosphatidyltransferase, mitochondrial (PGS1, Q32NB8); Phosphatidylglycerophosphatase and protein-tyrosine phosphatase 1 (PTPMT1, Q8WUK0); Cardiolipin synthase (CRLS1, Q9UJA2); Glycerol-3-phosphate acyltransferase

## Genes in the diagram
GPAM

## Metabolites
CDP-DG(16:1(9Z)/20:5(5Z,8Z,11Z,14Z,17Z)); Coenzyme A; Cytidine monophosphate; Cytidine triphosphate; Dihydroxyacetone phosphate; Eicosadienoyl-CoA; Glycerol 3-phosphate; Hydrogen Ion; LysoPA(14:0/0:0); NAD; NADH; PA(14:0/20:2(11Z,14Z)); PG(16:0/16:0); Phosphate; Pyrophosphate; Tetradecanoyl-CoA ; Water

## References
PMID 16678169, PMID 21173190, PMID 22409430, PMID 16460752, PMID 24549054, PMID 7772607, PMID 14702039, PMID 17974005